One subsystem of Staphylococcus aureus subsp. aureus MSSA476 SEED model (ModelSEED/ProjectNotebooks), a genome-scale metabolic model of Staphylococcus aureus subsp. aureus MSSA476: 9 reactions and 8 genes.

reaction | equation | compartment | EC | gene rule | PMID
(S)-3-Hydroxy-3-methylglutaryl-CoA acetoacetyl-CoA-lyase | H2O + Acetyl-CoA + Acetoacetyl-CoA → CoA + H+ + HMG-CoA | cytosol | 2.3.3.10 | peg.2412 | -
(R)-Mevalonate:NADP+ oxidoreductase (CoA acylating) | 2 NADPH + 2 H+ + HMG-CoA → 2 NADP + CoA + Mevalonic acid | cytosol | 1.1.1.34 | peg.2411 | -
ATP:(R)-mevalonate 5-phosphotransferase | ATP + Mevalonic acid ⇌ ADP + 5-phosphomevalonate | cytosol | 2.7.1.36 | peg.544 | -
ATP:(R)-5-phosphomevalonate phosphotransferase | ATP + 5-phosphomevalonate ⇌ ADP + 5-diphosphomevalonate | cytosol | 2.7.4.2 | peg.546 | -
ATP:(R)-5-diphosphomevalonate carboxy-lyase (dehydrating) | ATP + 5-diphosphomevalonate → ADP + Phosphate + CO2 + Isopentenyldiphosphate | cytosol | 4.1.1.33 | peg.545 | -
Isopentenyl-diphosphate delta3-delta2-isomerase | Isopentenyldiphosphate ⇌ DMAPP | cytosol | 5.3.3.2 | peg.2216 | -
di-trans,poly-cis-Decaprenyl-diphosphate:isopentenyl-diphosphate | 7 Isopentenyldiphosphate + trans,trans,cis-Geranylgeranyl diphosphate → 7 PPi + Bactoprenyl diphosphate | cytosol | 2.5.1.31 | peg.1187 | -
Farnesyl diphosphate:Isopentenyl diphosphate farnesyl transferase | Isopentenyldiphosphate + Farnesyldiphosphate → PPi + trans,trans,cis-Geranylgeranyl diphosphate | cytosol | 2.5.1.- | peg.1187 | -
ATP: 4-(Cytidine 5'-diphospho)-2-C-methyl-D-erythritol | ATP + 4--cytidine5-diphospho-2-C-methyl-D-erythritol ⇌ ADP + 2-phospho-4--cytidine5-diphospho-2-C-methyl-D-erythritol | cytosol | 2.7.1.148 | peg.447 | -

Subsystem: Mevalonate Branch of Isoprenoid Biosynthesis